One subsystem of 574093.3 (emmamglass/PATHGENN), a genome-scale metabolic model of Streptococcus pneumoniae AP200: 13 reactions and 21 genes.
The model file names no subsystems; reactions are grouped by the subsystem or pathway that their identifiers have in BiGG, VMH, KEGG or MetaCyc, so a group may be only a fragment of its pathway.
Gene identifiers with a prefix, such as palg:HFP57_02005, appear to be sequence matches in KEGG and can belong to other species.

1. R09800, EC 3.5.4.44
   Ectoine + H2O ⇌ (2S)-2-acetamido-4-aminobutanoate  (cytosol)
   Genes: palg:HFP57_02005 or ble:BleG1_4014

2. Aspartate Kinase, EC 2.7.2.4
   ATP + L-Aspartate ⇌ 4-Phospho-L-aspartate + ADP  (cytosol)
   Genes: snp:SPAP_0432

3. Aspartate-Semialdehyde Dehydrogenase, EC 1.2.1.11
   NADPH + H+ + 4-Phospho-L-aspartate ⇌ L-Aspartate4-semialdehyde + NADP + Phosphate  (cytosol)
   Genes: kci:CKCE_0405 or snp:SPAP_1184

4. Homoserine Dehydrogenase, EC 1.1.1.3
   NAD + L-Homoserine ⇌ NADH + H+ + L-Aspartate4-semialdehyde  (cytosol)
   Genes: spn:SP_1361

5. Homoserine Dehydrogenase, EC 1.1.1.3
   NADP + L-Homoserine ⇌ NADPH + H+ + L-Aspartate4-semialdehyde  (cytosol)
   Genes: spn:SP_1361

6. dihydrolipoylprotein:NAD+ oxidoreductase, EC 1.8.1.4
   Dihydrolipolprotein + NAD ⇌ Lipoylprotein + NADH + H+  (cytosol)
   Genes: snp:SPAP_1053

7. ATP:L-homoserine O-phosphotransferase, EC 2.7.1.39
   L-Homoserine + ATP → O-Phospho-L-homoserine + ADP + H+  (cytosol)
   Genes: snu:SPNA45_00843 or spn:SP_1360

8. O-Phospho-L-homoserine phospho-lyase (adding water), EC 4.2.3.1, 4.2.99.2
   H2O + O-Phospho-L-homoserine → L-Threonine + Phosphate  (cytosol)
   Genes: snp:SPAP_2092

9. L-serine dehydratase, EC 4.3.1.19
   L-Threonine → NH3 + 2-Oxobutyrate  (cytosol)
   Genes: sjj:SPJ_0433

10. L-O-Phosphoserine phosphohydrolase, EC 3.1.3.3
   phosphoserine + H2O → Phosphate + L-Serine  (cytosol)
   Genes: obj:EIO64_02585 or ddl:Desdi_2064 or snp:SPAP_1068 or spx:SPG_1043

11. 5,10-Methylenetetrahydrofolate:glycine hydroxymethyltransferase, EC 2.1.2.1
   L-Serine + Tetrahydrofolate ⇌ Glycine + 5-10-Methylenetetrahydrofolate + H2O  (cytosol)
   Genes: fnc:HMPREF0946_01282 or sni:INV104_08870

12. Tryptophan Synthase, EC 4.2.1.20
   L-Serine + Indoleglycerol phosphate ⇌ H2O + L-Tryptophan + Glyceraldehyde3-phosphate  (cytosol)
   Genes: snp:SPAP_1810 or snp:SPAP_1811

13. L-Serine Ammonia-Lyase, EC 4.2.1.13, 4.3.1.17, 4.3.1.19
   L-Serine → NH3 + Pyruvate  (cytosol)
   Genes: spn:SP_0105 or spn:SP_0106 or sjj:SPJ_0433

Genes: palg:HFP57_02005, ble:BleG1_4014, snp:SPAP_0432, fnc:HMPREF0946_01282, sni:INV104_08870, snp:SPAP_1053, snu:SPNA45_00843, spn:SP_1360, obj:EIO64_02585, ddl:Desdi_2064, snp:SPAP_1068, spx:SPG_1043, snp:SPAP_1810, snp:SPAP_1811, spn:SP_0105, spn:SP_0106, sjj:SPJ_0433, kci:CKCE_0405, snp:SPAP_1184, spn:SP_1361, snp:SPAP_2092

Subsystem: Glycine, serine and threonine metabolism